A KEGG organism pathway
Organism: Idiomarina sp. OXR-189 (Prokaryotes > Bacteria > other Gammaproteobacteria > Idiomarina)
Derived from the reference map by orthology, which does not show that the pathway is active here.
Only part of this genome's gene assignments is listed here.

Reaction sequence 1 (genes listed for only part of it)
Step 1: UMP <=> UDP. ATP + UMP <=> ADP + UDP (R00158, EC 2.7.4.22). Catalysed by uridylate kinase: pyrH (UM402_05520).
Step 2: UDP <=> UTP. ATP + UDP <=> ADP + UTP (R00156, EC 2.7.4.6). Catalysed by nucleoside-diphosphate kinase: ndk (UM402_02980).
Step 3: UTP => CTP. Reaction R00571 or R00573.
Step 4: CTP <=> CDP. ATP + CDP <=> ADP + CTP (R00570, EC 2.7.4.6). Catalysed by nucleoside-diphosphate kinase: ndk.

Further reactions
* Orotate + 5-Phospho-alpha-D-ribose 1-diphosphate <=> Orotidine 5'-phosphate. Orotidine 5'-phosphate + Diphosphate <=> Orotate + 5-Phospho-alpha-D-ribose 1-diphosphate (R01870, EC 2.4.2.10). Catalysed by orotate phosphoribosyltransferase: pyrE (UM402_12015).
* dUDP <=> dUTP. ATP + dUDP <=> ADP + dUTP (R02331, EC 2.7.4.6). Catalysed by nucleoside-diphosphate kinase: ndk.
* dTMP => dTDP. ATP + dTMP <=> ADP + dTDP (R02094, EC 2.7.4.9). Catalysed by dTMP kinase: tmk (UM402_06965).
* dTDP <=> dTTP. ATP + dTDP <=> ADP + dTTP (R02093, EC 2.7.4.6). Catalysed by nucleoside-diphosphate kinase: ndk.
* Uridine => UMP. ATP + Uridine <=> ADP + UMP (R00964, EC 2.7.1.48). Catalysed by uridine kinase: udk (UM402_07955).
* Uridine => UMP. UTP + Uridine <=> UDP + UMP (R00967). Catalysed by uridine kinase: udk.
* Uridine => UMP. GTP + Uridine <=> GDP + UMP (R00968, EC 2.7.1.48). Catalysed by uridine kinase: udk.
* Uridine => UMP. ITP + Uridine <=> IDP + UMP (R00970). Catalysed by uridine kinase: udk.
* Uridine => UMP. dGTP + Uridine <=> dGDP + UMP (R01880). Catalysed by uridine kinase: udk.
* Uridine => UMP. dTTP + Uridine <=> dTDP + UMP (R02097). Catalysed by uridine kinase: udk.
* Uridine => UMP. dCTP + Uridine <=> dCDP + UMP (R02327). Catalysed by uridine kinase: udk.
* Uridine => UMP. dUTP + Uridine <=> dUDP + UMP (R02332). Catalysed by uridine kinase: udk.
* dUMP => dUDP. ATP + dUMP <=> ADP + dUDP (R02098, EC 2.7.4.9). Catalysed by dTMP kinase: tmk.
* dTTP => dTMP. dTTP + H2O <=> dTMP + Diphosphate (R11323, EC 3.6.1.9). Catalysed by nucleoside triphosphate diphosphatase: mazG (UM402_05730).
* UTP => UMP. UTP + H2O <=> UMP + Diphosphate (R00662, EC 3.6.1.9). Catalysed by nucleoside triphosphate diphosphatase: mazG.
* CTP => CMP. CTP + H2O <=> CMP + Diphosphate (R00515, EC 3.6.1.9). Catalysed by nucleoside triphosphate diphosphatase: mazG.
* Cytidine => CMP. ATP + Cytidine <=> ADP + CMP (R00513, EC 2.7.1.48). Catalysed by uridine kinase: udk.
* Cytidine => CMP. UTP + Cytidine <=> UDP + CMP (R00516). Catalysed by uridine kinase: udk.
* dCDP <=> dCTP. ATP + dCDP <=> ADP + dCTP (R02326, EC 2.7.4.6). Catalysed by nucleoside-diphosphate kinase: ndk.
* 2'-Deoxy-5-hydroxymethylcytidine-5'-diphosphate => 2'-Deoxy-5-hydroxymethylcytidine-5'-triphosphate. 2'-Deoxy-5-hydroxymethylcytidine-5'-diphosphate + ATP <=> 2'-Deoxy-5-hydroxymethylcytidine-5'-triphosphate + ADP (R00139, EC 2.7.4.6). Catalysed by nucleoside-diphosphate kinase: ndk.
* Cytidine => CMP. GTP + Cytidine <=> GDP + CMP (R00517, EC 2.7.1.48). Catalysed by uridine kinase: udk.
* Cytidine => CMP. dATP + Cytidine <=> dADP + CMP (R01548). Catalysed by uridine kinase: udk.
* Cytidine => CMP. dGTP + Cytidine <=> dGDP + CMP (R02091). Catalysed by uridine kinase: udk.
* Cytidine => CMP. dCTP + Cytidine <=> dCDP + CMP (R02371). Catalysed by uridine kinase: udk.
* Cytidine => CMP. dUTP + Cytidine <=> dUDP + CMP (R02372). Catalysed by uridine kinase: udk.

Name of this pathway: Pyrimidine metabolism - Idiomarina sp. OXR-189
KEGG pathway idx00240
Class: Metabolism > Nucleotide metabolism
